De Novo Triacylglycerol Biosynthesis TG(22:4(7Z,10Z,13Z,16Z)/14:1(9Z)/18:4(6Z,9Z,12Z,15Z)) (SMP0138349, PW140017)

Organism: Mus musculus
Category: Metabolite Pathway / Metabolic
Propagated by homology from PW026153

Reactions among these elements:
1. Dihydroxyacetone phosphate + NADH => Glycerol 3-phosphate + NAD; enzyme: Glycerol-3-phosphate dehydrogenase [NAD(+)], cytoplasmic (Gpd1)
2. Adrenoyl-CoA + Glycerol 3-phosphate => Coenzyme A + LysoPA(22:4(7Z,10Z,13Z,16Z)/0:0); enzyme: Glycerol-3-phosphate acyltransferase (Gpam)
3. LysoPA(22:4(7Z,10Z,13Z,16Z)/0:0) + Myristoleoyl-CoA => Coenzyme A + PA(22:4(7Z,10Z,13Z,16Z)/14:1(9Z)); enzyme: 1-Acyl-sn-glycerol-3-phosphate acyltransferase
4. PA(22:4(7Z,10Z,13Z,16Z)/14:1(9Z)) + Water => DG(22:4(7Z,10Z,13Z,16Z)/14:1(9Z)/0:0) + Phosphate; enzyme: Phosphatidate phosphatase
5. DG(22:4(7Z,10Z,13Z,16Z)/14:1(9Z)/0:0) + Stearidonoyl-CoA => TG(22:4(7Z,10Z,13Z,16Z)/14:1(9Z)/18:4(6Z,9Z,12Z,15Z)) + Coenzyme A; enzyme: Diacylglycerol O-acyltransferase

Proteins:
Glycerol-3-phosphate dehydrogenase [NAD(+)], cytoplasmic (Gpd1, P13707); Glycerol-3-phosphate dehydrogenase [NAD(+)], cytoplasmic (Gpd1, Q5DTS5); Glycerol-3-phosphate acyltransferase; 1-acyl-sn-glycerol-3-phosphate acyltransferase

Genes in the diagram:
Gpam, Agpat1, Lpin1, Dgat1

Metabolites:
Adrenoyl-CoA; Coenzyme A; DG(22:4(7Z,10Z,13Z,16Z)/14:1(9Z)/0:0); Dihydroxyacetone phosphate; Glycerol 3-phosphate; Hydrogen Ion; LysoPA(22:4(7Z,10Z,13Z,16Z)/0:0); Myristoleoyl-CoA; NAD; NADH; PA(22:4(7Z,10Z,13Z,16Z)/14:1(9Z)); Phosphate; Stearidonoyl-CoA; TG(22:4(7Z,10Z,13Z,16Z)/14:1(9Z)/18:4(6Z,9Z,12Z,15Z)); Water

Summary:
A triglyceride (TG, triacylglycerol, TAG, or triacylglyceride) is an ester derived from glycerol and three fatty acids. Triglycerides are the main constituents of body fat in humans and other animals, as well as vegetable fat. They are also present in the blood to enable the bidirectional transference of adipose fat and blood glucose from the liver, and are a major component of human skin oils. (Wikipedia) De novo biosynthesis of triglycerides is also known as the phosphatidic acid pathway, and it is mainly associated with the liver and adipose tissue. All membrane-localized enzymes are coloured dark green in the image. First, dihydroxyacetone phosphate (or glycerone phosphate) from glycolysis is used by the cytosolic enzyme glycerol-3-phosphate dehydrogenase [NAD(+)] to synthesize sn-glycerol 3-phosphate. Second, the mitochondrial outer membrane enzyme glycerol-3-phosphate acyltransferase esterifies an acyl-group to the sn-1 position of sn-glycerol 3-phosphate to form 1-acyl-sn-glycerol 3-phosphate (lysophosphatidic acid or LPA). The next three steps are localized to the endoplasmic reticulum membrane. The enzyme 1-acyl-sn-glycerol-3-phosphate acyltransferase converts LPA into phosphatidic acid (1,2-diacyl-sn-glycerol 3-phosphate) by esterifying an acyl-group to the sn-2 position of the glycerol backbone. Next, magnesium-dependent phosphatidate phosphatase catalyzes the conversion of phosphatidic acid into diacylglycerol. Last, the enzyme diacylglycerol O-acyltransferase synthesizes triacylglycerol from diacylglycerol and a fatty acyl-CoA.

References:
PMID 3027100, PMID 3755721, PMID 3015943, PMID 1721057, PMID 16682971, PMID 16141072, PMID 9299423, PMID 14656967, PMID 15367102, PMID 11792863, PMID 11138012, PMID 9789033